Methionine Metabolism in an organism or community that the file does not name
Subsystem of AA7 (Toepfer-Lab/C7-maize-syncom), a genome-scale metabolic model of an organism or community that the file does not name. It holds 19 reactions and 19 genes.
The model file names no subsystems; reactions are grouped by the subsystem or pathway that their identifiers have in BiGG, VMH, KEGG or MetaCyc, so a group may be only a fragment of its pathway.

- Acetyl-CoA + L-Homoserine → O Acetyl L homoserine + CoA in the cytosol. Homoserine O trans acetylase (EC 2.3.1.31), encoded by WP_027920979.1 and WP_079230059.1.
- O Acetyl L homoserine + Hydrogen sulfide → Acetate + H+ + L-Homocysteine in the cytosol. O acetylhomoserine  thiol  lyase (EC 2.5.1.49), encoded by WP_079227085.1.
- S-Adenosyl-L-homocysteine + H2O ⇌ Adenosine + L-Homocysteine in the cytosol. Adenosylhomocysteinase (EC 3.3.1.1), encoded by WP_079229976.1.
- S-Adenosyl-L-methionine + L-Homocysteine → S-Adenosyl-L-homocysteine + H+ + L-Methionine in the cytosol. Homocysteine S-methyltransferase (EC 2.1.1.10), encoded by WP_027918003.1.
- S-Adenosyl-L-homocysteine + H2O → Adenine + S-Ribosyl-L-homocysteine in the cytosol. S-adenosylhomocysteine nucleosidase (EC 3.2.2.9), encoded by WP_079228211.1.
- S-Ribosyl-L-homocysteine → 4,5-dihydroxy-2,3-pentanedione + L-Homocysteine in the cytosol. S-ribosylhomocysteine cleavage enzyme (EC 4.4.1.21), no gene assigned.
- 4,5-dihydroxy-2,3-pentanedione → (2R,4S)-2-methyl-2,4-dihydroxydihydrofuran-3-one in the cytosol. 4,5-dihydroxy-2,3-pentanedione cyclization (spontaneous), spontaneous (no gene).
- H2O + (2R,4S)-2-methyl-2,4-dihydroxydihydrofuran-3-one → (2R,4S)-2-methyl-2,3,3,4-tetrahydroxytetrahydrofuran in the cytosol. (2R,4S)-2-methyl-2,3,3,4-tetrahydroxytetrahydrofuran synthesis (spontaneous), spontaneous (no gene).
- 5-Methyltetrahydrofolate + L-Homocysteine → H+ + L-Methionine + 5,6,7,8-Tetrahydrofolate in the cytosol. Methionine synthase (EC 2.1.1.13), encoded by WP_079226533.1 or WP_079227480.1.
- ATP + H2O + L-Methionine → S-Adenosyl-L-methionine + Phosphate + Diphosphate in the cytosol. Methionine adenosyltransferase (EC 2.5.1.6), encoded by WP_060484682.1.
- S-Adenosyl-L-methionine + Cytosine ⇌ 5-Methylcytosine + S-Adenosyl-L-homocysteine + H+ in the cytosol. Cytosine 5 methyltransferase (EC 2.1.1.37), encoded by WP_079229434.1.
- H2O + L-Methionine → 2-Oxobutanoate + Methanethiol + Ammonium in the cytosol. Methionine g lyase (EC 4.4.1.11), encoded by WP_079226624.1.
- Hydrogen peroxide + L-Methionine → H2O + L-Methionine Sulfoxide in the cytosol. Methionine oxidation (spontaneous), spontaneous (no gene).
- L-Methionine Sulfoxide + Reduced thioredoxin → H2O + L-Methionine + Oxidized thioredoxin in the cytosol. L-methionine-S-oxide reductase (EC 1.8.4.13, 1.8.4.14), encoded by WP_079226859.1 or (WP_027920865.1 and WP_079226264.1) or (WP_027920865.1 and WP_079227025.1) or (WP_079226264.1 and WP_079226368.1) or (WP_079226264.1 and WP_079230038.1) or (WP_079226368.1 and WP_079227025.1) or (WP_079227025.1 and WP_079230038.1).
- Hydrogen peroxide + L-Methionine → H2O + L-methionine-R-sulfoxide in the cytosol. Methionine oxidation 2 (spontaneous), spontaneous (no gene).
- L-methionine-R-sulfoxide + Reduced thioredoxin → H2O + L-Methionine + Oxidized thioredoxin in the cytosol. L-methionine-R-sulfoxide reductase (EC 1.8.4.14), encoded by WP_079226859.1 or WP_079227021.1 or (WP_027920865.1 and WP_079226264.1) or (WP_027920865.1 and WP_079227025.1) or (WP_079226264.1 and WP_079226368.1) or (WP_079226264.1 and WP_079230038.1) or (WP_079226368.1 and WP_079227025.1) or (WP_079226859.1 and WP_079227021.1) or (WP_079227025.1 and WP_079230038.1).
- Hydrogen sulfide + O-Succinyl-L-homoserine ⇌ L-Homocysteine + Succinate + H+ in the cytosol. O succinylhomoserine lyase  H2S (EC 2.5.1.-, 2.5.1.48), no gene assigned.
- L-Cystathionine + H2O → 2-Oxobutanoate + L-Cysteine + Ammonium in the cytosol. Cystathionine g lyase (EC 4.4.1.1), encoded by WP_079229302.1.
- L-Cysteine + O-Succinyl-L-homoserine → L-Cystathionine + H+ + Succinate in the cytosol. O-succinylhomoserine lyase (L-cysteine) (EC 2.5.1.48), encoded by WP_079229302.1.